iZM_SDSU (nnguyen3/Zmobilis-OptKnock), a genome-scale metabolic model of Zymomonas mobilis subsp. mobilis ZM4 = ATCC 31821: subsystems with one or two reactions

tRNA Charging
1. Glutamyl-tRNA synthetase, EC 6.1.1, 6.1.1.17, 6.1.1.24
   ATP + L-Glutamate + TRNA (Glu) → L-Glutamyl-tRNA(Glu) + Diphosphate + AMP  (cytosol)
   Genes: ZMO1_ZMO0900 or ZMO1_ZMO1964

Biomass and maintenance functions
1. ATP maintenance requirement, EC 3.6.1.15, 3.6.1.3, 3.6.1.5
   ATP + H2O → H+ + ADP + Phosphate  (cytosol)
2. Nucleoside-triphosphatase (ATP), EC 3.6.1.15, 3.6.1.3, 3.6.1.5
   ATP + H2O → H+ + ADP + Phosphate  (cytosol)
   Genes: ZMO1_ZMO0660

Amino acids and related molecules
1. Cysteine synthase  Thiosulfate, EC 2.5.1.47, 2.5.1.49, 4.2.99.8
   O-Acetyl-L-serine + Thiosulfate + Reduced thioredoxin ⇌ Acetate + H+ + Sulfite + L-Cysteine + Oxidized thioredoxin  (cytosol)